KBase model GCF_000196615.1: Lysine biosynthesis
Organism: Erwinia billingiae Eb661
10 reactions and 9 genes.
The model file names no subsystems; reactions are grouped by the subsystem or pathway that their identifiers have in BiGG, VMH, KEGG or MetaCyc, so a group may be only a fragment of its pathway.

- H2O + N-acetyl-LL-2,6-diaminopimelate ⇌ Acetate + LL-2,6-Diaminopimelate in the cytosol. N6-Acetyl-LL-2,6-diaminoheptanedioate amidohydrolase (EC 3.5.1.47), encoded by EBC_RS19170 and EBC_RS09090.
- LL-2,6-Diaminopimelate ⇌ meso-2,6-Diaminopimelate in the cytosol. LL-2,6-Diaminoheptanedioate 2-epimerase (EC 5.1.1.7), encoded by dapF.
- ATP + meso-2,6-Diaminopimelate + UDP-N-acetylmuramoyl-L-alanyl-D-glutamate → ADP + Phosphate + H+ + UDP-N-acetylmuramoyl-L-alanyl-D-gamma-glutamyl-meso-2-6-diaminopimelate in the cytosol. UDP-N-acetylmuramoyl-L-alanyl-D-glutamate:(L)-meso-2,6-diaminoheptanedioate gamma-ligase (ADP-forming) (EC 6.3.2.13), encoded by murE.
- ATP + Ala-Ala + UDP-N-acetylmuramoyl-L-alanyl-D-gamma-glutamyl-meso-2-6-diaminopimelate → ADP + Phosphate + H+ + UDP-N-acetylmuramoyl-L-alanyl-D-glutamyl-6-carboxy-L-lysyl-D-alanyl- D-alanine in the cytosol. UDP-N-acetylmuramoyl-L-alanyl-D-glutamyl-meso-2,6-diaminoheptanedioate:D-alanyl-D-alanine ligase(ADP-forming) (EC 6.3.2.10, 6.3.2.15), no gene assigned.
- H+ + meso-2,6-Diaminopimelate → CO2 + L-Lysine in the cytosol. meso-2,6-diaminoheptanedioate carboxy-lyase (L-lysine-forming) (EC 4.1.1.20), encoded by lysA.
- H2O + N-Succinyl-L-2,6-diaminopimelate ⇌ Succinate + LL-2,6-Diaminopimelate in the cytosol. N-Succinyl-LL-2,6-diaminoheptanedioate amidohydrolase (EC 3.5.1.18), encoded by EBC_RS18300 and dapE.
- L-2-Amino-6-oxopimelate → H2O + H+ + tetrahydrodipicolinate in the cytosol. rxn03012 (EC 3.5.99.-), no gene assigned.
- H2O + Succinyl-CoA + tetrahydrodipicolinate ⇌ CoA + N-Succinyl-L-2-amino-6-oxopimelate in the cytosol. Succinyl-CoA:2,3,4,5-tetrahydropyridine-2,6-dicarboxylate N-succinyltransferase (EC 2.3.1.117), encoded by dapD.
- 2-Oxoglutarate + N-Succinyl-L-2,6-diaminopimelate ⇌ L-Glutamate + N-Succinyl-L-2-amino-6-oxopimelate in the cytosol. N-Succinyl-L-2,6-diaminoheptanedioate:2-oxoglutarate amino-transferase (EC 2.6.1.17), encoded by argD.
- NADPH + H+ + Dihydrodipicolinate → NADP + tetrahydrodipicolinate in the cytosol. 2,3,4,5-Tetrahydrodipicolinate:NADP+ oxidoreductase (EC 1.3.1.26), no gene assigned.